Lipids in an organism or community that the file does not name
Subsystem of SRR9220793.asm1 (Gibbons-Lab/2021_microbiome_course_data), a genome-scale metabolic model of an organism or community that the file does not name. It holds 7 reactions and 12 genes.
The model file names no subsystems; reactions are grouped by the subsystem or pathway that their identifiers have in BiGG, VMH, KEGG or MetaCyc, so a group may be only a fragment of its pathway.

reaction | equation | compartment | EC | gene rule | PMID
Acetyl CoA C acyltransferase  decanoyl CoA | Acetyl-CoA + Decanoyl CoA ⇌ 3-Oxododecanoyl-CoA + CoA | cytosol | 2.3.1.16 | k141_103_90 | -
Acetyl CoA C acyltransferase  dodecanoyl CoA | Acetyl-CoA + Dodecanoyl CoA n C120CoA ⇌ 3-Oxotetradecanoyl-CoA + CoA | cytosol | - | k141_103_90 | -
Acyl CoA dehydrogenase  decanoyl CoA | Decanoyl CoA + NAD+ ⇌ Trans-Dec-2-enoyl-CoA + H+ + NADH | cytosol | 1.3.99.3 | k141_265_72 | -
Acyl CoA dehydrogenase  dodecanoyl CoA | Dodecanoyl CoA n C120CoA + NAD+ ⇌ H+ + NADH + Trans Dodec 2 enoyl CoA | cytosol | - | k141_265_72 | -
3 hydroxyacyl CoA dehydratase  3 hydroxydodecanoyl CoA | (S)-3-Hydroxydodecanoyl-CoA ⇌ H2O + Trans Dodec 2 enoyl CoA | cytosol | 4.2.1.17, 4.2.1.74 | k141_24_6 or k141_87_5 | -
Acyl-CoA dehydrogenase (hexadecanoyl-CoA) | NAD+ + Palmitoyl-CoA (n-C16:0CoA) ⇌ H+ + Trans-Hexadec-2-enoyl-CoA + NADH | cytosol | - | k141_240_80 or k141_265_72 | -
B-ketoacyl synthetase (n-C14:0) | Acetyl-CoA + 17 H+ + 6 Malonyl CoA + 12 NADPH → 6 CO2 + 7 CoA + 5 H2O + 12 NADP+ + Tetradecanoate (n-C14:0) | cytosol | 2.3.1.41 | (k141_11_35 and k141_206_50 and k141_206_52 and k141_206_53 and k141_206_54) or (k141_206_50 and k141_206_52 and k141_206_53 and k141_206_54 and k141_218_78 and k141_39_46) | -